Geraniol degradation in Streptococcus agalactiae GB00923
Subsystem of AGORA2 Streptococcus agalactiae GB00923, a genome-scale metabolic model of Streptococcus agalactiae GB00923, version 2.01. It holds 3 reactions and 5 genes.

reaction | equation | compartment | EC | gene rule | PMID
geranial:NAD+ oxidoreductase | H2O + NAD+ + trans-Citral ⇌ Geranic acid + 2 H+ + NADH | cytosol | - | SAG0360_RS122230 or WP_000542446.1 | -
3-hydroxy-5-methylhex-4-enoyl-CoA:NAD+ oxidoreductase | 3-Hydroxy-5-methylhex-4-enoyl-CoA + NAD+ ⇌ 5-Methyl-3-oxo-4-hexenoyl-CoA + H+ + NADH | cytosol | - | SAG0360_RS120805 | -
3-hydroxy-3-(4-methylpent-3-en-1-yl)glutaryl-CoA acetate-lyase | 3-Hydroxy-3-(4-methylpent-3-en-1-yl)glutaryl-CoA ⇌ 7-Methyl-3-oxo-6-octenoyl-CoA + Acetate | cytosol | - | SAG0360_RS118385 or WP_000654092.1 | -

Genes: SAG0360_RS122230, WP_000542446.1, SAG0360_RS120805, SAG0360_RS118385, WP_000654092.1